Fatty acid biosynthesis in Lactobacillus paragasseri JV-V03
Subsystem of 525326.3 (emmamglass/ProbioticsAndWomensHealth), a genome-scale metabolic model of Lactobacillus paragasseri JV-V03. It holds 11 reactions and 4 genes.
The model file names no subsystems; reactions are grouped by the subsystem or pathway that their identifiers have in BiGG, VMH, KEGG or MetaCyc, so a group may be only a fragment of its pathway.
The model names genes by KEGG entries, such as bgm:CAL15_20670. These are probably homologs, not this organism's own genes.

1. Acyl-Coenzyme A Ligase (rxn37337_c), EC 6.2.1.3
   Palmitate + ATP + CoA → Palmitoyl-CoA + PPi + AMP + H+  (cytosol)
   Genes: bgm:CAL15_20670

2. (3R)-3-Hydroxypalmitoyl-[acyl-carrier-protein]:NADP+ oxidoreductase (rxn31257_c), EC 1.1.1.100, 2.3.1.85, 2.3.1.86
   R-3-hydroxypalmitoyl-acyl-carrierprotein- + NADP + 2 H+ ⇌ 3-oxohexadecanoyl-acp + NADPH  (cytosol)
   Genes: prt:AUC31_01390 or lpw:LpgJCM5343_13390

3. 3-Oxo-Dodecanoyl-[Acyl-Carrier Protein] Reductase (rxn38489_c), EC 1.1.1.100, 2.3.1.85, 2.3.1.86
   D-3-Hydroxydodecanoyl-[acp] + NADP ⇌ 3-oxododecanoyl-acp + NADPH  (cytosol)
   Genes: prt:AUC31_01390 or lpw:LpgJCM5343_13390

4. (3R)-3-Hydroxydecanoyl-[acyl-carrier-protein]:NADP+ oxidoreductase (rxn31255_c), EC 1.1.1.100, 2.3.1.85, 2.3.1.86
   (R)-3-Hydroxydecanoyl-[acyl-carrier protein] + NADP ⇌ 3-oxodecanoyl-acp + NADPH + H+  (cytosol)
   Genes: prt:AUC31_01390 or lpw:LpgJCM5343_13390

5. (3R)-3-Hydroxybutanoyl-[acyl-carrier protein]:NADP+ oxidoreductase (rxn31254_c), EC 1.1.1.100, 2.3.1.85, 2.3.1.86
   (R)-3-Hydroxybutanoyl-[acyl-carrier protein] + NADP ⇌ Acetoacetyl-ACP + NADPH  (cytosol)
   Genes: prt:AUC31_01390 or lpw:LpgJCM5343_13390

6. 3-Oxo-Meristoyl-[Acyl-Carrier Protein] Reductase (rxn38492_c), EC 1.1.1.100, 2.3.1.85, 2.3.1.86
   HMA + NADP ⇌ 3-oxotetradecanoyl-acp + NADPH  (cytosol)
   Genes: prt:AUC31_01390 or lpw:LpgJCM5343_13390

7. (3R)-3-Hydroxyoctanoyl-[acyl-carrier-protein]:NADP+ oxidoreductase (rxn31256_c), EC 1.1.1.100, 2.3.1.85, 2.3.1.86
   (R)-3-Hydroxyoctanoyl-[acyl-carrier protein] + NADP ⇌ 3-oxooctanoyl-acp + NADPH + H+  (cytosol)
   Genes: prt:AUC31_01390 or lpw:LpgJCM5343_13390

8. 3-Hydroxyhexanoyl-[Acyl-Carrier Protein] Reductase (rxn38484_c), EC 1.1.1.100, 2.3.1.85, 2.3.1.86
   D-3-Hydroxyhexanoyl-[acp] + NADP ⇌ 3-Oxohexanoyl-[acp] + NADPH  (cytosol)
   Genes: prt:AUC31_01390 or lpw:LpgJCM5343_13390

9. Fatty-Acyl-Acp Hydrolase (N-C8:0) (rxn34727_c), EC 3.1.2.-, 3.1.2.14
   Octanoyl-ACP + H2O ⇌ octanoate + H+ + ACP  (cytosol)
   Genes: lpw:LpgJCM5343_03770

10. Fatty-Acyl-Acp Hydrolase (N-C10:0) (rxn34719_c), EC 3.1.2.-, 3.1.2.14
   Decanoyl-ACP + H2O ⇌ Decanoate + H+ + ACP  (cytosol)
   Genes: lpw:LpgJCM5343_03770

11. 3.1.2.21-RXN (rxn37968_c), EC 3.1.2.14
   Dodecanoyl-ACP + H2O ⇌ ddca + H+ + ACP  (cytosol)
   Genes: lpw:LpgJCM5343_03770

Genes: bgm:CAL15_20670, prt:AUC31_01390, lpw:LpgJCM5343_13390, lpw:LpgJCM5343_03770